One subsystem of AGORA2 Propionibacterium sp 5 U 42AFAA, a genome-scale metabolic model of Propionibacterium sp 5 U 42AFAA, version 2.01: 20 reactions and 16 genes.
Reactions are grouped by the subsystem they have in other AGORA2 strains.

- Citrate <-> cis-Aconitate + H2O in the cytoplasm. aconitase (half-reaction A, Citrate hydro-lyase) (EC 4.2.1.3), encoded by HMPREF1003_RS03820 and unknown gene.
- cis-Aconitate + H2O <-> Isocitrate in the cytoplasm. aconitase (half-reaction B, Isocitrate hydro-lyase) (EC 4.2.1.3), encoded by HMPREF1003_RS03820 and unknown gene.
- Isocitrate + NAD+ <-> 2-Oxoglutarate + CO2 + NADH in the cytoplasm. isocitrate dehydrogenase NAD (EC 1.1.1.41), no gene assigned.
- Isocitrate + NADP+ <-> 2-Oxoglutarate + CO2 + NADPH in the cytoplasm. isocitrate dehydrogenase (NADP) (EC 1.1.1.42), no gene assigned.
- CO2 + Reduced ferredoxin + Succinyl-CoA <-> 2-Oxoglutarate + CoA + Oxidized ferredoxin + H+ in the cytoplasm. 2-oxoglutarate synthase (rev) (EC 1.2.7.3), encoded by HMPREF1003_RS01080 or HMPREF1003_RS01075.
- 2-Oxoglutarate + H+ + Thiamine diphosphate -> 3-Carboxy-1-hydroxypropyl-ThPP + CO2 in the cytoplasm. 2-oxoglutarate dehydrogenase (EC 1.2.4.2), encoded by HMPREF1003_RS02865.
- 3-Carboxy-1-hydroxypropyl-ThPP + lipoamide <-> S-Succinyldihydrolipoamide + Thiamine diphosphate in the cytoplasm. 3-Carboxy-1-hydroxypropyl-ThPP:lipoamide (EC 1.2.4.2), encoded by HMPREF1003_RS02865.
- Citrate + CoA + H+ <-> Acetyl-CoA + H2O + Oxaloacetate in the cytoplasm. Oxaloacetate synthase, reversible (EC 2.3.3.1, 2.3.3.3, 4.1.3.7), encoded by HMPREF1003_RS09290 or HMPREF1003_RS00095.
- L-malate + NAD+ <-> H+ + NADH + Oxaloacetate in the cytoplasm. Malate Dehydrogenase (EC 1.1.1.299, 1.1.1.37), encoded by HMPREF1003_RS01820.
- ATP + Oxaloacetate <-> ADP + CO2 + Phosphoenolpyruvate in the cytoplasm. phosphoenolpyruvate carboxykinase (EC 4.1.1.49), no gene assigned.
- FADH2 + Ubiquinone-8 <-> FAD + Ubiquinol-8 in the cytoplasm. succinate dehyrdogenase (EC 1.3.99.1), encoded by (HMPREF1003_RS00165 or HMPREF1003_RS04330) and (HMPREF1003_RS00170 or HMPREF1003_RS04335).
- Fumarate + Menaquinol 8 -> Menaquinone 8 + Succinate in the cytoplasm. fumarate reductase (EC 1.3.99.1), encoded by HMPREF1003_RS04335 or HMPREF1003_RS00170 or ((HMPREF1003_RS04335 or HMPREF1003_RS00170) and (HMPREF1003_RS00165 or HMPREF1003_RS04330)).
- FAD + Succinate <-> FADH2 + Fumarate in the cytoplasm. succinate dehydrogenase (EC 1.3.5.2), encoded by (HMPREF1003_RS04335 or HMPREF1003_RS00170) and (HMPREF1003_RS04330 or HMPREF1003_RS00165) and unknown gene.
- 2-Demethylmenaquinol 8 + Fumarate -> 2-Demethylmenaquinone 8 + Succinate in the cytoplasm. fumarate reductase (EC 1.3.99.1), encoded by HMPREF1003_RS00170 or HMPREF1003_RS04335 or ((HMPREF1003_RS04335 or HMPREF1003_RS00170) and (HMPREF1003_RS00165 or HMPREF1003_RS04330)).
- Ubiquinone-8 + Succinate -> Fumarate + Ubiquinol-8 in the cytoplasm. succinate dehydrogenase (irreversible) (EC 1.3.5.2), encoded by HMPREF1003_RS00170 or HMPREF1003_RS04335 or ((HMPREF1003_RS04335 or HMPREF1003_RS00170) and (HMPREF1003_RS04330 or HMPREF1003_RS00165)).
- Fumarate + Ubiquinol-8 -> Ubiquinone-8 + Succinate in the cytoplasm. fumarate reductase (EC 1.3.99.1), no gene assigned.
- ATP + CoA + Succinate <-> ADP + phosphate + Succinyl-CoA in the cytoplasm. succinyl-CoA synthetase (ADP-forming) (EC 6.2.1.5), encoded by HMPREF1003_RS01745 and HMPREF1003_RS01750.
- dihydrolipoamide + Succinyl-CoA -> S-Succinyldihydrolipoamide + CoA in the cytoplasm. succinyl-CoA:enzyme N6-(dihydrolipoyl)lysine S-succinyltransferase, irreversible, encoded by HMPREF1003_RS02865.
- Fumarate + H2O <-> L-malate in the cytoplasm. Fumarase (EC 4.2.1.2), encoded by HMPREF1003_RS09195.
- L-malate + NAD+ -> CO2 + NADH + Pyruvate in the cytoplasm. malic enzyme (NAD) (EC 1.1.1.38), encoded by HMPREF1003_RS04620 or HMPREF1003_RS07235.

Subsystem: Citric acid cycle